Model Exported from COBRA Toolbox (pwendering/COMMIT): Reactions with no subsystem (part 2 of 7)
Organism: an organism or community that the file does not name
1588 reactions and 783 genes.

reaction | equation | compartment | EC | gene rule | PMID
MNXR105025_c | H2O + UDP-N-acetyl-D-glucosamine → H+ + UDP + N-Acetyl-D-mannosamine | cytosol | - | Soil774|Soil774.peg.129 or Soil774|Soil774.peg.1433 | -
MNXR95805_c | N-Acetyl-D-mannosamine + ATP → H+ + N-Acetyl-D-mannosamine 6-phosphate + ADP | cytosol | - | - | -
MNXR95804_c | N-Acetyl-D-mannosamine 6-phosphate ⇌ N-Acetyl-D-glucosamine 6-phosphate | cytosol | - | - | -
MNXR95528_c | H2O + N-Acetyl-D-glucosamine 6-phosphate → Acetate + D-Glucosamine 6-phosphate | cytosol | - | Soil774|Soil774.peg.2731 | -
MNXR134353_c | L-Cysteine + O Acetyl L homoserine ⇌ H+ + Acetate + Cystathionine | cytosol | - | Soil774|Soil774.peg.2049 | -
MNXR106436_c | CoA + Acetate + ATP ⇌ Acetyl-CoA + ADP + Phosphate | cytosol | - | Soil774|Soil774.peg.693 | -
MNXR100911_c | 23 H+ + Acetyl-CoA + 8 Malonyl-CoA + 16 NADPH → 9 CoA + 8 CO2 + 7 H2O + Octadecanoate (n-C18:0) + 16 NADP+ | cytosol | - | Soil774|Soil774.peg.3761 or (Soil774|Soil774.peg.2901 and Soil774|Soil774.peg.3761) | -
MNXR101146_c | H2O + 1 octadecanoyl sn glycerol 3 phosphate ⇌ H+ + Octadecanoate (n-C18:0) + Glycerol 3-phosphate | cytosol | - | Soil774|Soil774.peg.3421 | -
MNXR99164_c | CoA + Octadecanoate (n-C18:0) + ATP ⇌ Diphosphate + AMP + Stearoyl-CoA (n-C18:0CoA) | cytosol | - | Soil774|Soil774.peg.1684 | -
MNXR97240_c | H+ + Stearoyl-CoA (n-C18:0CoA) + O2 + NADPH → Octadecenoyl-CoA (n-C18:1CoA) + 2 H2O + NADP+ | cytosol | - | Soil774|Soil774.peg.291 | -
MNXR99133_c | H2O + Stearoyl-CoA (n-C18:0CoA) → H+ + CoA + Octadecanoate (n-C18:0) | cytosol | - | Soil774|Soil774.peg.648 | -
MNXR117987_c | 3 Acetoacetyl-ACP + Octadecanoate (n-C18:0) + ATP → Diphosphate + AMP + 2 Stearoyl acyl carrier protein | cytosol | - | Soil774|Soil774.peg.1885 | -
MNXR111353_c | H+ + NADH + Trans-octadec-2-enoyl-[acyl-carrier protein] ⇌ Stearoyl acyl carrier protein + NAD+ | cytosol | - | Soil774|Soil774.peg.3407 | -
MNXR119824_c | 1 octadecanoyl sn glycerol 3 phosphate + Stearoyl acyl carrier protein ⇌ 1 2 dioctadecanoyl sn glycerol 3 phosphate + Acyl carrier protein | cytosol | - | Soil774|Soil774.peg.1332 or Soil774|Soil774.peg.1794 | -
MNXR95138_c | Tetradecanoate (n-C14:0) + ATP + Acyl carrier protein → Diphosphate + AMP + Myristoyl-ACP (n-C14:0ACP) | cytosol | - | Soil774|Soil774.peg.1102 or Soil774|Soil774.peg.3217 | -
MNXR99089_c | H2O + Myristoyl-ACP (n-C14:0ACP) → H+ + Tetradecanoate (n-C14:0) + Acyl carrier protein | cytosol | - | Soil774|Soil774.peg.1767 | -
MNXR94758_c | Tetradecanoate (n-C14:0) + ATP + 2-Acyl-sn-glycero-3-phosphoethanolamine (n-C14:0) → Diphosphate + AMP + Phosphatidylethanolamine (ditetradecanoyl, n-C14:0) | cytosol | - | Soil774|Soil774.peg.1102 or Soil774|Soil774.peg.3217 | -
MNXR94772_c | Tetradecanoate (n-C14:0) + ATP + 2-Acyl-sn-glycero-3-phosphoglycerol (n-C14:0) → Diphosphate + AMP + Phosphatidylglycerol (ditetradecanoyl, n-C14:0) | cytosol | - | Soil774|Soil774.peg.1102 or Soil774|Soil774.peg.3217 | -
MNXR99145_c | CoA + Tetradecanoate (n-C14:0) + ATP → Diphosphate + AMP + Tetradecanoyl-CoA (n-C14:0CoA) | cytosol | - | Soil774|Soil774.peg.3751 or Soil774|Soil774.peg.50 or Soil774|Soil774.peg.802 or Soil774|Soil774.peg.883 | -
MNXR95300_c | Tetradecanoyl-CoA (n-C14:0CoA) + FAD ⇌ FADH2 + Trans-Tetradec-2-enoyl-CoA | cytosol | - | Soil774|Soil774.peg.2225 or Soil774|Soil774.peg.2300 or Soil774|Soil774.peg.2793 or Soil774|Soil774.peg.3053 or Soil774|Soil774.peg.3054 or Soil774|Soil774.peg.3306 or Soil774|Soil774.peg.3434 or Soil774|Soil774.peg.771 | -
MNXR96940_c | Tetradecenoyl-CoA (n-C14:1CoA) ⇌ Trans-Tetradec-2-enoyl-CoA | cytosol | - | Soil774|Soil774.peg.1117 or Soil774|Soil774.peg.1297 or Soil774|Soil774.peg.3396 or Soil774|Soil774.peg.651 | -
MNXR97891_c | H2O + Trans-Tetradec-2-enoyl-CoA → (S)-3-Hydroxytetradecanoyl-CoA | cytosol | - | Soil774|Soil774.peg.1155 or Soil774|Soil774.peg.2310 or Soil774|Soil774.peg.1117 or Soil774|Soil774.peg.1297 or Soil774|Soil774.peg.2837 or Soil774|Soil774.peg.2280 | -
MNXR100547_c_2 | (S)-3-Hydroxytetradecanoyl-CoA + NAD+ → H+ + NADH + 3-Oxotetradecanoyl-CoA | cytosol | - | Soil774|Soil774.peg.271 or Soil774|Soil774.peg.651 | -
MNXR99129_c | H2O + Tetradecanoyl-CoA (n-C14:0CoA) → H+ + CoA + Tetradecanoate (n-C14:0) | cytosol | - | Soil774|Soil774.peg.3255 or Soil774|Soil774.peg.648 | -
MNXR99245_c | 7 CoA + Tetradecanoate (n-C14:0) + 6 H2O + ATP + 6 FAD + 6 NAD+ → 6 H+ + 6 NADH + Diphosphate + AMP + 7 Acetyl-CoA + 6 FADH2 | cytosol | - | (Soil774|Soil774.peg.650 and Soil774|Soil774.peg.651 and Soil774|Soil774.peg.883) or (Soil774|Soil774.peg.1141 and Soil774|Soil774.peg.1155 and Soil774|Soil774.peg.2310 and Soil774|Soil774.peg.2311) | -
MNXR100913_c | H+ + Malonyl-[acyl-carrier protein] + Acetyl-CoA → CoA + Acetoacetyl-ACP + CO2 | cytosol | - | Soil774|Soil774.peg.3761 | -
MNXR96373_c | 11 H+ + Acetoacetyl-ACP + 3 Malonyl-[acyl-carrier protein] + 8 NADPH → 3 CO2 + 4 H2O + 8 NADP+ + 3 Acyl carrier protein + Decanoyl-ACP (n-C10:0ACP) | cytosol | - | Soil774|Soil774.peg.1103 or Soil774|Soil774.peg.3398 | -
MNXR99388_c | 3 H+ + Malonyl-[acyl-carrier protein] + 2 NADPH + Decanoyl-ACP (n-C10:0ACP) → CO2 + H2O + 2 NADP+ + Dodecanoyl-ACP (n-C12:0ACP) + Acyl carrier protein | cytosol | - | Soil774|Soil774.peg.1103 or Soil774|Soil774.peg.3398 | -
MNXR99087_c | H2O + Dodecanoyl-ACP (n-C12:0ACP) → H+ + Dodecanoate (n-C12:0) + Acyl carrier protein | cytosol | - | Soil774|Soil774.peg.1767 | -
MNXR94757_c | Dodecanoate (n-C12:0) + ATP + 2-Acyl-sn-glycero-3-phosphoethanolamine (n-C12:0) → Diphosphate + AMP + Phosphatidylethanolamine (didodecanoyl, n-C12:0) | cytosol | - | Soil774|Soil774.peg.1102 or Soil774|Soil774.peg.3217 | -
MNXR94771_c | Dodecanoate (n-C12:0) + ATP + 2-Acyl-sn-glycero-3-phosphoglycerol (n-C12:0) → Diphosphate + AMP + Phosphatidylglycerol (didodecanoyl, n-C12:0) | cytosol | - | Soil774|Soil774.peg.1102 or Soil774|Soil774.peg.3217 | -
MNXR95146_c | Dodecanoate (n-C12:0) + ATP + Acyl carrier protein → Diphosphate + AMP + Dodecanoyl-ACP (n-C12:0ACP) | cytosol | - | Soil774|Soil774.peg.1102 or Soil774|Soil774.peg.3217 | -
MNXR99392_c | 3 H+ + Malonyl-[acyl-carrier protein] + 2 NADPH + Dodecanoyl-ACP (n-C12:0ACP) → CO2 + H2O + 2 NADP+ + Myristoyl-ACP (n-C14:0ACP) + Acyl carrier protein | cytosol | - | Soil774|Soil774.peg.1103 or Soil774|Soil774.peg.3398 | -
MNXR99398_c | 3 H+ + Malonyl-[acyl-carrier protein] + 2 NADPH + Myristoyl-ACP (n-C14:0ACP) → CO2 + H2O + Palmitoyl-ACP (n-C16:0ACP) + 2 NADP+ + Acyl carrier protein | cytosol | - | Soil774|Soil774.peg.1103 or Soil774|Soil774.peg.3398 | -
MNXR95561_c | Palmitoyl-ACP (n-C16:0ACP) + 1-hexadecanoyl-sn-glycerol 3-phosphate → 1,2-dihexadecanoyl-sn-glycerol 3-phosphate + Acyl carrier protein | cytosol | - | Soil774|Soil774.peg.1874 or Soil774|Soil774.peg.2700 | -
MNXR97157_c | H+ + 1,2-dihexadecanoyl-sn-glycerol 3-phosphate + CTP → Diphosphate + CDP-1,2-dihexadecanoylglycerol | cytosol | - | Soil774|Soil774.peg.1995 | -
MNXR102592_c | CDP-1,2-dihexadecanoylglycerol + Glycerol 3-phosphate → H+ + CMP + Phosphatidylglycerophosphate (dihexadecanoyl, n-C16:0) | cytosol | - | Soil774|Soil774.peg.512 or Soil774|Soil774.peg.824 | -
MNXR95141_c | ATP + Tetradecenoate (n-C14:1) + Acyl carrier protein → Diphosphate + AMP + Cis-tetradec-7-enoyl-[acyl-carrier protein] (n-C14:1) | cytosol | - | Soil774|Soil774.peg.1102 or Soil774|Soil774.peg.3217 | -
MNXR95397_c | H+ + Cis-tetradec-7-enoyl-[acyl-carrier protein] (n-C14:1) + Phosphate → Tetradecanoyl-phosphate (n-C14:1) + Acyl carrier protein | cytosol | - | - | -
MNXR95878_c | Tetradecanoyl-phosphate (n-C14:1) + H2O → 2 H+ + Tetradecenoate (n-C14:1) + Phosphate | cytosol | - | Soil774|Soil774.peg.43 | -
MNXR94759_c | ATP + 2-Acyl-sn-glycero-3-phosphoethanolamine (n-C14:1) + Tetradecenoate (n-C14:1) → Diphosphate + AMP + Phosphatidylethanolamine (ditetradec-7-enoyl, n-C14:1) | cytosol | - | Soil774|Soil774.peg.1102 or Soil774|Soil774.peg.3217 | -
MNXR94773_c | ATP + 2-Acyl-sn-glycero-3-phosphoglycerol (n-C14:1) + Tetradecenoate (n-C14:1) → Diphosphate + AMP + Phosphatidylglycerol (ditetradec-7-enoyl, n-C14:1) | cytosol | - | Soil774|Soil774.peg.1102 or Soil774|Soil774.peg.3217 | -
MNXR95142_c | Hexadecanoate (n-C16:0) + ATP + Acyl carrier protein → Diphosphate + AMP + Palmitoyl-ACP (n-C16:0ACP) | cytosol | - | Soil774|Soil774.peg.1102 or Soil774|Soil774.peg.3217 | -
MNXR99097_c | H2O + Palmitoyl-ACP (n-C16:0ACP) → H+ + Hexadecanoate (n-C16:0) + Acyl carrier protein | cytosol | - | Soil774|Soil774.peg.1767 | -
MNXR94760_c | Hexadecanoate (n-C16:0) + ATP + 2-Acyl-sn-glycero-3-phosphoethanolamine (n-C16:0) → Diphosphate + AMP + Phosphatidylethanolamine (dihexadecanoyl, n-C16:0) | cytosol | - | Soil774|Soil774.peg.1102 or Soil774|Soil774.peg.3217 | -
MNXR94774_c | Hexadecanoate (n-C16:0) + ATP + 2-Acyl-sn-glycero-3-phosphoglycerol (n-C16:0) → Diphosphate + AMP + Phosphatidylglycerol (dihexadecanoyl, n-C16:0) | cytosol | - | Soil774|Soil774.peg.1102 or Soil774|Soil774.peg.3217 | -
MNXR99153_c | Hexadecanoate (n-C16:0) + CoA + ATP → Diphosphate + AMP + Palmitoyl-CoA (n-C16:0CoA) | cytosol | - | Soil774|Soil774.peg.1081 or Soil774|Soil774.peg.1885 or Soil774|Soil774.peg.3751 or Soil774|Soil774.peg.50 or Soil774|Soil774.peg.802 or Soil774|Soil774.peg.883 | -
MNXR95301_c | FAD + Palmitoyl-CoA (n-C16:0CoA) ⇌ FADH2 + Trans-Hexadec-2-enoyl-CoA | cytosol | - | Soil774|Soil774.peg.2225 or Soil774|Soil774.peg.2300 or Soil774|Soil774.peg.2793 or Soil774|Soil774.peg.3053 or Soil774|Soil774.peg.3054 or Soil774|Soil774.peg.3306 or Soil774|Soil774.peg.3434 or Soil774|Soil774.peg.771 | -
MNXR96941_c | Hexadecenoyl-CoA (n-C16:1CoA) ⇌ Trans-Hexadec-2-enoyl-CoA | cytosol | - | Soil774|Soil774.peg.1117 or Soil774|Soil774.peg.1297 or Soil774|Soil774.peg.3396 or Soil774|Soil774.peg.651 | -
MNXR97892_c | H2O + Trans-Hexadec-2-enoyl-CoA → (S)-3-Hydroxyhexadecanoyl-CoA | cytosol | - | Soil774|Soil774.peg.1155 or Soil774|Soil774.peg.2310 or Soil774|Soil774.peg.1117 or Soil774|Soil774.peg.1297 or Soil774|Soil774.peg.2837 or Soil774|Soil774.peg.2280 | -
MNXR100548_c_2 | NAD+ + (S)-3-Hydroxyhexadecanoyl-CoA → H+ + NADH + 3-Oxohexadecanoyl-CoA | cytosol | - | Soil774|Soil774.peg.271 or Soil774|Soil774.peg.651 | -
MNXR95203_c_2 | CoA + 3-Oxohexadecanoyl-CoA → Acetyl-CoA + Tetradecanoyl-CoA (n-C14:0CoA) | cytosol | - | Soil774|Soil774.peg.645 or Soil774|Soil774.peg.650 | -
MNXR100915_c | 22 H+ + Acetyl-CoA + 8 Malonyl-CoA + 15 NADPH → 9 CoA + 8 CO2 + 7 H2O + Octadecenoate (n-C18:1) + 15 NADP+ | cytosol | - | Soil774|Soil774.peg.3761 or (Soil774|Soil774.peg.2901 and Soil774|Soil774.peg.3761) | -
MNXR100917_c | 17 H+ + Acetyl-CoA + 6 Malonyl-CoA + 12 NADPH → 7 CoA + 6 CO2 + Tetradecanoate (n-C14:0) + 5 H2O + 12 NADP+ | cytosol | - | Soil774|Soil774.peg.3761 or (Soil774|Soil774.peg.2901 and Soil774|Soil774.peg.3761) | -
MNXR99396_c | 3 H+ + Tetradecanoate (n-C14:0) + Malonyl-CoA + 2 NADPH → Hexadecanoate (n-C16:0) + CoA + CO2 + H2O + 2 NADP+ | cytosol | - | Soil774|Soil774.peg.1767 or (Soil774|Soil774.peg.1767 and Soil774|Soil774.peg.3407) | -
MNXR99257_c | Hexadecanoate (n-C16:0) + 8 CoA + 7 H2O + ATP + 7 FAD + 7 NAD+ → 7 H+ + 7 NADH + Diphosphate + AMP + 8 Acetyl-CoA + 7 FADH2 | cytosol | - | (Soil774|Soil774.peg.650 and Soil774|Soil774.peg.651 and Soil774|Soil774.peg.883) or (Soil774|Soil774.peg.1141 and Soil774|Soil774.peg.1155 and Soil774|Soil774.peg.2310 and Soil774|Soil774.peg.2311) | -
MNXR100923_c | 19 H+ + Acetyl-CoA + 7 Malonyl-CoA + 13 NADPH → 8 CoA + 7 CO2 + 6 H2O + 13 NADP+ + Hexadecenoate (n-C16:1) | cytosol | - | Soil774|Soil774.peg.3761 or (Soil774|Soil774.peg.2901 and Soil774|Soil774.peg.3761) | -
MNXR94761_c | ATP + 2-Acyl-sn-glycero-3-phosphoethanolamine (n-C16:1) + Hexadecenoate (n-C16:1) → Diphosphate + AMP + Phosphatidylethanolamine (dihexadec-9enoyl, n-C16:1) | cytosol | - | Soil774|Soil774.peg.1102 or Soil774|Soil774.peg.3217 | -
MNXR94775_c | ATP + 2-Acyl-sn-glycero-3-phosphoglycerol (n-C16:1) + Hexadecenoate (n-C16:1) → Diphosphate + AMP + Phosphatidylglycerol (dihexadec-9-enoyl, n-C16:1) | cytosol | - | Soil774|Soil774.peg.1102 or Soil774|Soil774.peg.3217 | -
MNXR95143_c | ATP + Acyl carrier protein + Hexadecenoate (n-C16:1) → Diphosphate + AMP + Cis-hexadec-9-enoyl-[acyl-carrier protein] (n-C16:1) | cytosol | - | Soil774|Soil774.peg.1102 or Soil774|Soil774.peg.3217 | -
MNXR99103_c | H2O + Cis-hexadec-9-enoyl-[acyl-carrier protein] (n-C16:1) → H+ + Acyl carrier protein + Hexadecenoate (n-C16:1) | cytosol | - | Soil774|Soil774.peg.1767 | -
MNXR101421_c | Malonyl-CoA + Acyl carrier protein ⇌ CoA + Malonyl-[acyl-carrier protein] | cytosol | - | Soil774|Soil774.peg.1767 or Soil774|Soil774.peg.3758 or Soil774|Soil774.peg.3760 | -
MNXR96378_c | 14 H+ + Acetoacetyl-ACP + 4 Malonyl-[acyl-carrier protein] + 10 NADPH → 4 CO2 + 5 H2O + 10 NADP+ + Dodecanoyl-ACP (n-C12:0ACP) + 4 Acyl carrier protein | cytosol | - | Soil774|Soil774.peg.2901 or (Soil774|Soil774.peg.2901 and Soil774|Soil774.peg.3761) | -
MNXR99417_c | 2 H+ + Malonyl-[acyl-carrier protein] + NADPH + Dodecanoyl-ACP (n-C12:0ACP) → CO2 + Cis-tetradec-7-enoyl-[acyl-carrier protein] (n-C14:1) + H2O + NADP+ + Acyl carrier protein | cytosol | - | Soil774|Soil774.peg.1103 or Soil774|Soil774.peg.3398 | -
MNXR99093_c | Cis-tetradec-7-enoyl-[acyl-carrier protein] (n-C14:1) + H2O → H+ + Tetradecenoate (n-C14:1) + Acyl carrier protein | cytosol | - | Soil774|Soil774.peg.1767 | -
MNXR123649_c | CoA + Myristoyl ACP ⇌ Tetradecanoyl-CoA (n-C14:0CoA) + Acyl carrier protein | cytosol | - | Soil774|Soil774.peg.3758 | -
MNXR126823_c | Tetradecanoyl-CoA (n-C14:0CoA) + Glycerol 3-phosphate → CoA + 1 tetradecanoyl sn glycerol 3 phosphate | cytosol | - | Soil774|Soil774.peg.2699 | -
MNXR135843_c | H2O + 1 tetradecanoyl sn glycerol 3 phosphate ⇌ H+ + Myristic acid + Glycerol 3-phosphate | cytosol | - | Soil774|Soil774.peg.3421 | -
MNXR126663_c | CoA + ATP + Myristic acid → H+ + Diphosphate + AMP + Tetradecanoyl-CoA (n-C14:0CoA) | cytosol | - | Soil774|Soil774.peg.3113 or Soil774|Soil774.peg.721 or Soil774|Soil774.peg.50 or Soil774|Soil774.peg.3217 or Soil774|Soil774.peg.802 or Soil774|Soil774.peg.883 or Soil774|Soil774.peg.3751 or Soil774|Soil774.peg.1081 or Soil774|Soil774.peg.1885 or Soil774|Soil774.peg.3748 or Soil774|Soil774.peg.2446 or Soil774|Soil774.peg.1684 | -
MNXR117985_c | 3 Acetoacetyl-ACP + ATP + Myristic acid → Diphosphate + AMP + 2 Myristoyl ACP | cytosol | - | Soil774|Soil774.peg.1885 | -
MNXR120583_c | Myristoyl ACP + Glycerol 3-phosphate → 1 tetradecanoyl sn glycerol 3 phosphate + Acyl carrier protein | cytosol | - | Soil774|Soil774.peg.2699 | -
MNXR114020_c | H+ + CoA + hexadecanoyl acp ⇌ Palmitoyl-CoA (n-C16:0CoA) + Acyl carrier protein | cytosol | - | Soil774|Soil774.peg.3758 | -
MNXR97238_c | H+ + O2 + NADPH + Palmitoyl-CoA (n-C16:0CoA) → 2 H2O + NADP+ + Hexadecenoyl-CoA (n-C16:1CoA) | cytosol | - | Soil774|Soil774.peg.2238 | -
MNXR99132_c | H2O + Hexadecenoyl-CoA (n-C16:1CoA) → H+ + CoA + Hexadecenoate (n-C16:1) | cytosol | - | Soil774|Soil774.peg.3255 or Soil774|Soil774.peg.648 | -
MNXR99156_c | CoA + ATP + Hexadecenoate (n-C16:1) → Diphosphate + AMP + Hexadecenoyl-CoA (n-C16:1CoA) | cytosol | - | Soil774|Soil774.peg.3751 or Soil774|Soil774.peg.50 or Soil774|Soil774.peg.802 or Soil774|Soil774.peg.883 | -
MNXR99247_c | 8 CoA + 7 H2O + ATP + 6 FAD + 7 NAD+ + Hexadecenoate (n-C16:1) → 7 H+ + 7 NADH + Diphosphate + AMP + 8 Acetyl-CoA + 6 FADH2 | cytosol | - | Soil774|Soil774.peg.1141 and Soil774|Soil774.peg.1155 and Soil774|Soil774.peg.2310 and Soil774|Soil774.peg.2311 | -
MNXR100924_c | 20 H+ + Acetyl-CoA + 7 Malonyl-CoA + 14 NADPH → Hexadecanoate (n-C16:0) + 8 CoA + 7 CO2 + 6 H2O + 14 NADP+ | cytosol | - | Soil774|Soil774.peg.3761 or (Soil774|Soil774.peg.2901 and Soil774|Soil774.peg.3761) | -
MNXR99402_c | 3 H+ + Hexadecanoate (n-C16:0) + Malonyl-CoA + 2 NADPH → CoA + CO2 + H2O + Octadecanoate (n-C18:0) + 2 NADP+ | cytosol | - | Soil774|Soil774.peg.1767 or (Soil774|Soil774.peg.1767 and Soil774|Soil774.peg.3407) | -
MNXR99406_c | 4 H+ + Hexadecanoate (n-C16:0) + O2 + Malonyl-CoA + 3 NADPH → CoA + CO2 + 3 H2O + Octadecenoate (n-C18:1) + 3 NADP+ | cytosol | - | Soil774|Soil774.peg.1767 and Soil774|Soil774.peg.3407 | -
MNXR101144_c | H2O + 1-hexadecanoyl-sn-glycerol 3-phosphate ⇌ 2 H+ + Hexadecanoate (n-C16:0) + Glycerol 3-phosphate | cytosol | - | Soil774|Soil774.peg.3421 | -
MNXR117986_c | Hexadecanoate (n-C16:0) + 3 Acetoacetyl-ACP + ATP → Diphosphate + AMP + 2 hexadecanoyl acp | cytosol | - | Soil774|Soil774.peg.1885 | -
MNXR109259_c | NADP+ + 2 hexadecanoyl acp ⇌ H+ + Trans-Hexadec-2-enoyl-[acyl-carrier protein] + NADPH | cytosol | - | Soil774|Soil774.peg.15 or Soil774|Soil774.peg.3407 | -
MNXR109258_c | H+ + NADH + Trans-Hexadec-2-enoyl-[acyl-carrier protein] → NAD+ + hexadecanoyl acp | cytosol | - | Soil774|Soil774.peg.3407 | -
MNXR111351_c | 2 Malonyl-[acyl-carrier protein] + 2 hexadecanoyl acp → 3-Oxostearoyl-[acp] + CO2 + Acyl carrier protein | cytosol | - | Soil774|Soil774.peg.3761 | -
MNXR111352_c | H+ + 3-Oxostearoyl-[acp] + NADPH ⇌ NADP+ + (R)-3-Hydroxyoctadecanoyl-[acyl-carrier protein] | cytosol | - | Soil774|Soil774.peg.2901 or Soil774|Soil774.peg.3406 or Soil774|Soil774.peg.1103 or Soil774|Soil774.peg.646 | -
MNXR110413_c | Acetyl-CoA + 7 Malonyl-CoA + Acyl carrier protein ⇌ 7 CoA + 7 CO2 + 3,5,7,9,11,13,15-Heptaoxo-hexadecanoyl-[acp] | cytosol | - | Soil774|Soil774.peg.3761 | -
MNXR112693_c | 8 Malonyl-CoA + Acyl carrier protein ⇌ 8 CoA + 8 CO2 + 3,5,7,9,11,13,15-Heptaoxo-hexadecanoyl-[acp] | cytosol | - | Soil774|Soil774.peg.3761 | -
MNXR99857_c | Palmitoyl-ACP (n-C16:0ACP) + Glycerol 3-phosphate → 1-hexadecanoyl-sn-glycerol 3-phosphate + Acyl carrier protein | cytosol | - | Soil774|Soil774.peg.2699 | -
MNXR136208_c | Palmitoyl-CoA (n-C16:0CoA) + 1-hexadecanoyl-sn-glycerol 3-phosphate → CoA + 1,2-dihexadecanoyl-sn-glycerol 3-phosphate | cytosol | - | Soil774|Soil774.peg.1874 or Soil774|Soil774.peg.2700 or Soil774|Soil774.peg.2 or Soil774|Soil774.peg.2051 or Soil774|Soil774.peg.500 or Soil774|Soil774.peg.1332 or Soil774|Soil774.peg.2491 or Soil774|Soil774.peg.2941 or Soil774|Soil774.peg.1794 | -
MNXR135842_c | H2O + 1 dodecanoyl sn glycerol 3 phosphate ⇌ H+ + ddca + Glycerol 3-phosphate | cytosol | - | Soil774|Soil774.peg.3421 | -
MNXR120051_c | CoA + ATP + ddca ⇌ Diphosphate + AMP + Dodecanoyl-CoA (n-C12:0CoA) | cytosol | - | Soil774|Soil774.peg.1684 | -
MNXR95299_c | FAD + Dodecanoyl-CoA (n-C12:0CoA) → FADH2 + Trans-Dodec-2-enoyl-CoA | cytosol | - | Soil774|Soil774.peg.2225 or Soil774|Soil774.peg.2300 or Soil774|Soil774.peg.2793 or Soil774|Soil774.peg.3053 or Soil774|Soil774.peg.3054 or Soil774|Soil774.peg.3306 or Soil774|Soil774.peg.3434 or Soil774|Soil774.peg.771 | -
MNXR99128_c | H2O + Dodecanoyl-CoA (n-C12:0CoA) → H+ + CoA + Dodecanoate (n-C12:0) | cytosol | - | Soil774|Soil774.peg.648 | -
MNXR99390_c | 3 H+ + Dodecanoate (n-C12:0) + Malonyl-CoA + 2 NADPH → CoA + CO2 + Tetradecanoate (n-C14:0) + H2O + 2 NADP+ | cytosol | - | Soil774|Soil774.peg.1767 or Soil774|Soil774.peg.3759 or (Soil774|Soil774.peg.1767 and Soil774|Soil774.peg.3407) | -
MNXR99400_c | 4 H+ + Tetradecanoate (n-C14:0) + O2 + Malonyl-CoA + 3 NADPH → CoA + CO2 + 3 H2O + 3 NADP+ + Hexadecenoate (n-C16:1) | cytosol | - | Soil774|Soil774.peg.1767 and Soil774|Soil774.peg.3407 | -
MNXR117984_c | 3 Acetoacetyl-ACP + ATP + ddca → Diphosphate + AMP + 2 Dodecanoyl ACP | cytosol | - | Soil774|Soil774.peg.1885 | -
MNXR109082_c | Malonyl-[acyl-carrier protein] + Dodecanoyl ACP → CO2 + 3-Oxotetradecanoyl-[acyl-carrier protein] + Acyl carrier protein | cytosol | - | Soil774|Soil774.peg.3759 or (Soil774|Soil774.peg.2345 and Soil774|Soil774.peg.3761) | -
MNXR135825_c | Dodecanoyl ACP + Glycerol 3-phosphate → 1 dodecanoyl sn glycerol 3 phosphate + Acyl carrier protein | cytosol | - | Soil774|Soil774.peg.2699 | -
MNXR109081_c | NADP+ + 2 Dodecanoyl ACP ⇌ H+ + Trans-Dodec-2-enoyl-[acyl-carrier protein] + NADPH | cytosol | - | Soil774|Soil774.peg.15 or Soil774|Soil774.peg.3407 | -
MNXR109080_c | 2 H+ + NADH + Trans-Dodec-2-enoyl-[acyl-carrier protein] → Dodecanoyl ACP + NAD+ | cytosol | - | Soil774|Soil774.peg.3407 | -
R11671_c | Acetyl-CoA + Malonyl-CoA ⇌ 2 Dodecanoyl ACP | cytosol | - | Soil774|Soil774.peg.2901 or Soil774|Soil774.peg.3406 or Soil774|Soil774.peg.1103 or Soil774|Soil774.peg.646 or Soil774|Soil774.peg.3407 or Soil774|Soil774.peg.3758 or Soil774|Soil774.peg.3761 or Soil774|Soil774.peg.3759 or Soil774|Soil774.peg.2345 | -
MNXR135846_c | H2O + 1 octadec 11 enoyl sn glycerol 3 phosphate ⇌ 2 H+ + octadecenoate + Glycerol 3-phosphate | cytosol | - | Soil774|Soil774.peg.3421 | -
MNXR142316_c | H2O + L 2 Lysophosphatidylethanolamine ⇌ H+ + octadecenoate + Glycerophosphoethanolamine | cytosol | - | Soil774|Soil774.peg.3421 | -
MNXR99877_c | NADP+ + Glycerol 3-phosphate ⇌ H+ + NADPH + Dihydroxyacetone phosphate | cytosol | - | Soil774|Soil774.peg.2050 | -
MNXR99459_c | D-Fructose 1,6-bisphosphate ⇌ Glyceraldehyde 3-phosphate + Dihydroxyacetone phosphate | cytosol | - | Soil774|Soil774.peg.27 | -
MNXR97831_c | H+ + Pyruvate + Glyceraldehyde 3-phosphate → CO2 + 1-deoxy-D-xylulose 5-phosphate | cytosol | - | Soil774|Soil774.peg.655 | -
MNXR97830_c | H+ + NADPH + 1-deoxy-D-xylulose 5-phosphate → 2-C-methyl-D-erythritol 4-phosphate + NADP+ | cytosol | - | Soil774|Soil774.peg.1985 | -
MNXR96807_c | H+ + 2-C-methyl-D-erythritol 4-phosphate + CTP → Diphosphate + 4-(cytidine 5'-diphospho)-2-C-methyl-D-erythritol | cytosol | - | Soil774|Soil774.peg.1813 or Soil774|Soil774.peg.1814 | -
MNXR96558_c | 4-(cytidine 5'-diphospho)-2-C-methyl-D-erythritol + ATP → H+ + 2-phospho-4-(cytidine 5'-diphospho)-2-C-methyl-D-erythritol + ADP | cytosol | - | Soil774|Soil774.peg.248 | -
MNXR101424_c | 2-phospho-4-(cytidine 5'-diphospho)-2-C-methyl-D-erythritol → 2-C-methyl-D-erythritol 2,4-cyclodiphosphate + CMP | cytosol | - | Soil774|Soil774.peg.1815 | -
MNXR101447_c | H+ + 2-C-methyl-D-erythritol 2,4-cyclodiphosphate → H2O + 1-hydroxy-2-methyl-2-(E)-butenyl 4-diphosphate | cytosol | - | Soil774|Soil774.peg.1983 | -
MNXR97524_c | H+ + NADH + 1-hydroxy-2-methyl-2-(E)-butenyl 4-diphosphate → Dimethylallyl diphosphate + H2O + NAD+ | cytosol | - | Soil774|Soil774.peg.2782 or Soil774|Soil774.peg.723 | -
MNXR97512_c | Dimethylallyl diphosphate + Isopentenyl diphosphate → Geranyl diphosphate + Diphosphate | cytosol | - | Soil774|Soil774.peg.1732 or Soil774|Soil774.peg.3633 | -
MNXR99634_c | Geranyl diphosphate + Isopentenyl diphosphate → Diphosphate + Farnesyl diphosphate | cytosol | - | Soil774|Soil774.peg.1732 or Soil774|Soil774.peg.2742 or Soil774|Soil774.peg.3633 | -
MNXR97190_c | Farnesyl diphosphate + 7 Isopentenyl diphosphate → 7 Diphosphate + (E,E,E,E,E,E,E,Z,Z) Decaprenyl diphosphate | cytosol | - | - | -
MNXR105053_c | Isopentenyl diphosphate + (E,E,E,E,E,E,E,Z,Z) Decaprenyl diphosphate → Diphosphate + Undecaprenyl diphosphate | cytosol | - | Soil774|Soil774.peg.1049 | -
MNXR105042_c | H2O + Undecaprenyl diphosphate → H+ + Undecaprenyl phosphate + Phosphate | cytosol | - | Soil774|Soil774.peg.607 | -
MNXR102373_c | UDP-N-acetylmuramoyl-L-alanyl-D-glutamyl-meso-2,6-diaminopimeloyl-D-alanyl-D-alanine + Undecaprenyl phosphate → Undecaprenyl-diphospho-N-acetylmuramoyl-L-alanyl-D-glutamyl-meso-2,6-diaminopimeloyl-D-alanyl-D-alanine + UMP | cytosol | - | Soil774|Soil774.peg.3610 | -
MNXR105037_c | Undecaprenyl-diphospho-N-acetylmuramoyl-L-alanyl-D-glutamyl-meso-2,6-diaminopimeloyl-D-alanyl-D-alanine + UDP-N-acetyl-D-glucosamine → H+ + UDP + Undecaprenyl-diphospho-N-acetylmuramoyl-(N-acetylglucosamine)-L-ala-D-glu-meso-2,6-diaminopimeloyl-D-ala-D-ala | cytosol | - | Soil774|Soil774.peg.3607 | -
BIOMASS_Reaction | 0.00650293 Fe2+ + 0.214074 L-Proline + 0.000557809 CoA + 0.139553 UTP + 0.00504062 Calcium + 0.0917461 L-Histidine + 0.436303 L-Leucine + 0.245675 L-Threonine + 0.233442 L-Asparagine + 0.000330231 Zinc + 0.000215957 S-Adenosyl-L-methionine + 0.000215957 Pyridoxal 5'-phosphate + 0.000215957 5,10-Methylenetetrahydrofolate + 0.00756142 Fe3+ + 0.409798 L-Valine + 47.0666 H2O + 9.68419e-05 Menaquinol 8 + 0.000669178 Mn2+ + 0.281354 L-Isoleucine + 0.000215957 10-Formyltetrahydrofolate + 0.000215957 Thiamine diphosphate + 0.000215957 Riboflavin + 0.0253397 DATP + 0.59329 Glycine + 52.4155 ATP + 0.497466 L-Alanine + 0.000215957 FAD + 0.0261638 DGTP + 0.0261638 DCTP + 0.254849 L-Glutamine + 0.0253397 DTTP + 0.233442 L-Aspartate + 0.00504062 Chloride + 0.000432883 NADP+ + 0.208303 GTP + 0.208977 L-Serine + 0.0886878 L-Cysteine + 0.004201 Sulfate + 0.148832 L-Methionine + 0.129292 CTP + 0.000686609 Cu2+ + 0.00840103 Magnesium + 0.286451 L-Arginine + 0.133541 L-Tyrosine + 0.332324 L-Lysine + 0.000215957 5,6,7,8-Tetrahydrofolate + 0.00177318 NAD+ + 0.254849 L-Glutamate + 9.68419e-05 Co2+ + 0.0550478 L-Tryptophan + 0.189029 Potassium + 0.179414 L-Phenylalanine + 0.0968419 Undecaprenyl-diphospho-N-acetylmuramoyl-(N-acetylglucosamine)-L-ala-D-glu-meso-2,6-diaminopimeloyl-D-ala-D-ala → 52.2462 H+ + 0.749462 Diphosphate + 52.2462 ADP + 52.242 Phosphate + Biomass | cytosol | - | - | -
MNXR102032_c | H2O + UMP → Uridine + Phosphate | cytosol | - | Soil774|Soil774.peg.969 | -
MNXR105162_c | Uridine + ATP → H+ + ADP + UMP | cytosol | - | Soil774|Soil774.peg.300 | -
MNXR105118_c | ATP + UMP ⇌ UDP + ADP | cytosol | - | Soil774|Soil774.peg.1997 or Soil774|Soil774.peg.499 | -
MNXR132731_c | Undecaprenyl phosphate + UDPMurAcoyl L Ala D gamma Glu L Lys D Ala D Ala ⇌ MurAcoyl L Ala D gamma Glu L Lys D Ala D Ala diphospho undecaprenol + UMP | cytosol | - | Soil774|Soil774.peg.3610 | -
MNXR109724_c | UDPMurAcoyl L Ala D gamma Glu L Lys D Ala D Ala + di-trans,octa-cis-undecaprenyl phosphate ⇌ MurAcoyl L Ala D gamma Glu L Lys D Ala D Ala diphospho undecaprenol + UMP | cytosol | - | Soil774|Soil774.peg.3610 | -
MNXR95251_c | Undecaprenyl phosphate + UDP-N-acetyl-D-glucosamine ⇌ Undecaprenyl diphospho N acetyl glucosamine + UMP | cytosol | - | Soil774|Soil774.peg.1178 or Soil774|Soil774.peg.126 | -
MNXR112349_c | UDP-N-acetyl-D-glucosamine + di-trans,octa-cis-undecaprenyl phosphate ⇌ Undecaprenyl diphospho N acetyl glucosamine + UMP | cytosol | - | Soil774|Soil774.peg.1178 | -
MNXR105163_c | Uridine + GTP → H+ + GDP + UMP | cytosol | - | Soil774|Soil774.peg.300 | -
MNXR105164_c | Uridine + ITP → H+ + IDP + UMP | cytosol | - | Soil774|Soil774.peg.300 | -
MNXR95453_c | AMP + ITP ⇌ IDP + ADP | cytosol | - | Soil774|Soil774.peg.3712 | -
MNXR101941_c | ATP + IDP → ITP + ADP | cytosol | - | Soil774|Soil774.peg.2165 | -
MNXR100885_c | Cytidine + ITP → H+ + CMP + IDP | cytosol | - | Soil774|Soil774.peg.300 | -
MNXR106653_c | ITP + Oxaloacetate ⇌ CO2 + IDP + Phosphoenolpyruvate | cytosol | - | Soil774|Soil774.peg.1410 or Soil774|Soil774.peg.1408 | -
MNXR108041_c | ITP + D Tagatose 6 phosphate ⇌ D Tagatose 1 6 biphosphate + IDP | cytosol | - | Soil774|Soil774.peg.1961 | -
MNXR108039_c | CTP + D Tagatose 6 phosphate ⇌ D Tagatose 1 6 biphosphate + CDP | cytosol | - | Soil774|Soil774.peg.1961 | -
MNXR108040_c | UTP + D Tagatose 6 phosphate ⇌ D Tagatose 1 6 biphosphate + 2 UDP | cytosol | - | Soil774|Soil774.peg.1961 | -
MNXR97047_c | ATP + CMP ⇌ CDP + ADP | cytosol | - | Soil774|Soil774.peg.499 | -
MNXR104064_c | CDP + Reduced thioredoxin → Oxidized thioredoxin + H2O + DCDP | cytosol | - | Soil774|Soil774.peg.1698 or Soil774|Soil774.peg.2488 or Soil774|Soil774.peg.2805 or Soil774|Soil774.peg.288 or Soil774|Soil774.peg.3350 or (Soil774|Soil774.peg.2804 and Soil774|Soil774.peg.2805) or (Soil774|Soil774.peg.2805 and Soil774|Soil774.peg.2953) | -
MNXR104766_c | H+ + Oxidized thioredoxin + NADPH → NADP+ + Reduced thioredoxin | cytosol | - | Soil774|Soil774.peg.1493 or Soil774|Soil774.peg.1698 or Soil774|Soil774.peg.2426 or Soil774|Soil774.peg.2487 or Soil774|Soil774.peg.2488 or Soil774|Soil774.peg.2953 or Soil774|Soil774.peg.3338 or Soil774|Soil774.peg.3350 | -
MNXR101484_c | L-Methionine Sulfoxide + Reduced thioredoxin → Oxidized thioredoxin + H2O + L-Methionine | cytosol | - | Soil774|Soil774.peg.1698 or Soil774|Soil774.peg.2488 or Soil774|Soil774.peg.3350 or (Soil774|Soil774.peg.2488 and Soil774|Soil774.peg.2713) or (Soil774|Soil774.peg.2713 and Soil774|Soil774.peg.3350) | -
MNXR138033_c | H+ + Thiosulfate + O Acetyl L homoserine + 2 Reduced thioredoxin ⇌ 3 Sulfite + 2 Oxidized thioredoxin + Acetate + L-Homocysteine | cytosol | - | Soil774|Soil774.peg.2715 | -
MNXR135077_c | 3 H2O + Hydrogen sulfide + 3 Oxidized ferredoxin ⇌ 6 H+ + Sulfite + 3 Reduced ferredoxin | cytosol | - | Soil774|Soil774.peg.786 | -
MNXR121322_c | H+ + 3 Sulfite + an electron-transfer quinone + hydrogen sulfide ⇌ Thiosulfate + an electron-transfer quinol | cytosol | - | Soil774|Soil774.peg.252 | -
MNXR114994_c | H+ + NADH + an electron-transfer quinone ⇌ NAD+ + an electron-transfer quinol | cytosol | - | Soil774|Soil774.peg.1731 or Soil774|Soil774.peg.1720 or Soil774|Soil774.peg.1725 or Soil774|Soil774.peg.1718 or Soil774|Soil774.peg.1729 or Soil774|Soil774.peg.1723 or Soil774|Soil774.peg.1719 or Soil774|Soil774.peg.1724 or Soil774|Soil774.peg.1726 or Soil774|Soil774.peg.1721 or Soil774|Soil774.peg.1728 | -
MNXR113515_c | Thiosulfate + 2 a menaquinol ⇌ 3 Sulfite + Menaquinone + hydrogen sulfide | cytosol | - | Soil774|Soil774.peg.1955 or Soil774|Soil774.peg.1485 | -
MNXR97007_c | O-Acetyl-L-serine + hydrogen sulfide ⇌ H+ + Acetate + L-Cysteine | cytosol | - | Soil774|Soil774.peg.428 | -
MNXR106854_c | Butanoyl-CoA + Acetate ⇌ Acetyl-CoA + butanoate | cytosol | - | Soil774|Soil774.peg.1451 or Soil774|Soil774.peg.1450 | -
MNXR104275_c | Acetyl-CoA + L-Serine ⇌ CoA + O-Acetyl-L-serine | cytosol | - | Soil774|Soil774.peg.3384 | -
MNXR95414_c | O-Acetyl-L-serine + 2 Selenide → H+ + Acetate + L-selenocysteine | cytosol | - | Soil774|Soil774.peg.428 | -
MNXR138035_c | O Acetyl L homoserine + hydrogen sulfide ⇌ H+ + Acetate + L-Homocysteine | cytosol | - | Soil774|Soil774.peg.2715 | -
MNXR138591_c | 5-Methyltetrahydrofolate + L-Homocysteine → H+ + L-Methionine + 5,6,7,8-Tetrahydrofolate | cytosol | - | Soil774|Soil774.peg.2515 or Soil774|Soil774.peg.599 | -
MNXR101407_c | H2O + ATP + L-Methionine → Diphosphate + S-Adenosyl-L-methionine + Phosphate | cytosol | - | Soil774|Soil774.peg.619 | -
MNXR95819_c | S-Adenosyl-L-methionine + 2-Demethylmenaquinol 8 → H+ + S-Adenosyl-L-homocysteine + Menaquinol 8 | cytosol | - | Soil774|Soil774.peg.1523 or Soil774|Soil774.peg.1627 or Soil774|Soil774.peg.584 | -
MNXR138021_c | S-Adenosyl-L-homocysteine + H2O → Adenosine + L-Homocysteine | cytosol | - | Soil774|Soil774.peg.3282 | -
MNXR140088_c | L-Homocysteine + 5-METHYL-THF-GLU-N → L-Methionine + Tetrahydrofolate | cytosol | - | Soil774|Soil774.peg.599 | -
MNXR101479_c | Hydrogen peroxide + L-Methionine → H2O + L-Methionine Sulfoxide | cytosol | - | none (spontaneous) | -
MNXR138590_c | Hydrogen peroxide + L-Methionine → H2O + L-methionine-R-sulfoxide | cytosol | - | none (spontaneous) | -
MNXR138594_c | L-methionine-R-sulfoxide + Reduced thioredoxin → Oxidized thioredoxin + H2O + L-Methionine | cytosol | - | Soil774|Soil774.peg.1698 or Soil774|Soil774.peg.2488 or Soil774|Soil774.peg.3350 or Soil774|Soil774.peg.366 | -
MNXR95923_c | 4 methylthio 2 oxobutyrate + L-Glutamate ⇌ 2-Oxoglutarate + L-Methionine | cytosol | - | Soil774|Soil774.peg.21 | -
MNXR95904_c | 2-Oxoglutarate + 5-Aminopentanoate ⇌ 5-Oxopentanoate + L-Glutamate | cytosol | - | Soil774|Soil774.peg.1554 | -
MNXR102248_c | 5-Oxopentanoate + H2O + NAD+ → 2 H+ + NADH + Glutarate | cytosol | - | Soil774|Soil774.peg.3320 or Soil774|Soil774.peg.3679 or Soil774|Soil774.peg.93 | -
MNXR100212_c | Glutarate + CoA + ATP → Glutaryl-CoA + ADP + Phosphate | cytosol | - | - | -
MNXR100293_c | H+ + FAD + Glutaryl-CoA → CO2 + Crotonoyl-CoA + FADH2 | cytosol | - | - | -
MNXR97883_c | (S)-3-Hydroxybutanoyl-CoA ⇌ H2O + Crotonoyl-CoA | cytosol | - | Soil774|Soil774.peg.1117 or Soil774|Soil774.peg.1297 or Soil774|Soil774.peg.3396 or Soil774|Soil774.peg.651 | -
MNXR95302_c | Crotonoyl-CoA + FADH2 → H+ + Butanoyl-CoA + FAD | cytosol | - | Soil774|Soil774.peg.3221 or Soil774|Soil774.peg.2296 or Soil774|Soil774.peg.2300 | -
MNXR100777_c | Butanoyl-CoA ⇌ Isobutyryl-CoA | cytosol | - | Soil774|Soil774.peg.1162 | -
MNXR95362_c | O2 + 2 Isobutyryl-CoA → 2 H2O + 2 2-Methylprop-2-enoyl-CoA | cytosol | - | Soil774|Soil774.peg.3221 or Soil774|Soil774.peg.357 | -
MNXR138263_c | H2O + 2-Methylprop-2-enoyl-CoA → (S)-3-Hydroxyisobutyryl-CoA | cytosol | - | - | -
MNXR137943_c | H2O + (S)-3-Hydroxyisobutyryl-CoA → H+ + CoA + 3-Hydroxy-2-methylpropanoate | cytosol | - | - | -
MNXR100633_c | 3-Hydroxy-2-methylpropanoate + NAD+ → H+ + NADH + (S)-Methylmalonate semialdehyde | cytosol | - | Soil774|Soil774.peg.905 | -
MNXR101666_c | CoA + NAD+ + (S)-Methylmalonate semialdehyde → NADH + CO2 + Propanoyl-CoA | cytosol | - | Soil774|Soil774.peg.1553 | -
MNXR101664_c | CoA + NAD+ + Propanal ⇌ H+ + NADH + Propanoyl-CoA | cytosol | - | Soil774|Soil774.peg.1553 | -
MNXR103063_c | CoA + Ferredoxin (oxidized form 4:2) + 2-Oxobutanoate ⇌ H+ + CO2 + Ferredoxin (reduced form 4:2) + Propanoyl-CoA | cytosol | - | - | -
MNXR99648_c | H+ + NADH + Ferredoxin (reduced form 4:2) + 2 NADP+ → Ferredoxin (oxidized form 4:2) + 2 NADPH + NAD+ | cytosol | - | Soil774|Soil774.peg.1724 and Soil774|Soil774.peg.890 | -
MNXR100760_c | Ferredoxin (oxidized form 4:2) + 2 H2 + NADP+ ⇌ 3 H+ + Ferredoxin (reduced form 4:2) + NADPH | cytosol | - | - | -
MNXR101449_c | H+ + 2-C-methyl-D-erythritol 2,4-cyclodiphosphate + Ferredoxin (reduced form 4:2) → Ferredoxin (oxidized form 4:2) + H2O + 1-hydroxy-2-methyl-2-(E)-butenyl 4-diphosphate | cytosol | - | Soil774|Soil774.peg.1983 | -
MNXR101862_c | Ferredoxin (reduced form 4:2) + FADH2 + 2 NAD+ ⇌ 2 NADH + Ferredoxin (oxidized form 4:2) + FAD | cytosol | - | Soil774|Soil774.peg.1113 and Soil774|Soil774.peg.1114 | -
MNXR105214_c | CoA + Ferredoxin (oxidized form 4:2) + 4-Methyl-2-oxopentanoate ⇌ H+ + CO2 + Ferredoxin (reduced form 4:2) + Isovaleryl-CoA | cytosol | - | - | -
MNXR142209_c | Dihydrolipoamide + Isovaleryl-CoA ⇌ CoA + S 3 Methylbutanoyl dihydrolipoamide E | cytosol | - | Soil774|Soil774.peg.1148 or Soil774|Soil774.peg.852 or Soil774|Soil774.peg.2251 | -
MNXR107132_c | 4-Methyl-2-oxopentanoate + Enzyme N6-(lipoyl)lysine ⇌ CO2 + S 3 Methylbutanoyl dihydrolipoamide E | cytosol | - | Soil774|Soil774.peg.2253 or Soil774|Soil774.peg.2252 or Soil774|Soil774.peg.897 | -
MNXR108654_c | Isovaleryl-CoA + Enzyme N6-(dihydrolipoyl)lysine ⇌ CoA + S 3 Methylbutanoyl dihydrolipoamide E | cytosol | - | Soil774|Soil774.peg.852 | -
MNXR123141_c | H+ + Isovaleryl-CoA + an oxidized electron-transfer flavoprotein → Dimethylacryloyl CoA + a reduced electron-transfer flavoprotein | cytosol | - | Soil774|Soil774.peg.771 or Soil774|Soil774.peg.3221 | -
MNXR95318_c | FADH2 + Dimethylacryloyl CoA → H+ + FAD + Isovaleryl-CoA | cytosol | - | Soil774|Soil774.peg.2296 or Soil774|Soil774.peg.3221 or Soil774|Soil774.peg.2300 | -